Ubiquinone and other terpenoid-quinone biosynthesis in Limosilactobacillus reuteri subsp. reuteri JCM 1112 = DSM 20016
Subsystem of KBase model GCF_000016825.1, a genome-scale metabolic model of Limosilactobacillus reuteri subsp. reuteri JCM 1112 = DSM 20016. It holds 14 reactions and 7 genes.
The model file names no subsystems; reactions are grouped by the subsystem or pathway that their identifiers have in BiGG, VMH, KEGG or MetaCyc, so a group may be only a fragment of its pathway.

1. L-Tyrosine:2-oxoglutarate aminotransferase, EC 2.6.1.1, 2.6.1.5, 2.6.1.57
   2-Oxoglutarate + L-Tyrosine <-> L-Glutamate + p-hydroxyphenylpyruvate  (cytosol)
   Genes: LREU_RS07280 and LREU_RS00225 and LREU_RS06295 and LREU_RS10025 and LREU_RS09935
   KEGG R00734

2. all-trans-octaprenyl-diphosphate:4-hydroxybenzoate 3-octaprenyltransferase, EC 2.5.1.-, 2.5.1.39
   4-Hydroxybenzoate + Farnesylfarnesylgeraniol -> PPi + H+ + 3-Octaprenyl-4-hydroxybenzoate  (cytosol)
   KEGG R05615

3. 3-octaprenyl-4-hydroxybenzoate carboxy-lyase, EC 4.1.1.-
   H+ + 3-Octaprenyl-4-hydroxybenzoate -> CO2 + 2-Octaprenylphenol  (cytosol)
   KEGG R04986

4. (1R,6R)-6-hydroxy-2-succinylcyclohexa-2,4-diene-1-carboxylate hydrolyase (2-succinylbenzoate-forming), EC 4.2.1.113
   SHCHC -> H2O + Succinylbenzoate  (cytosol)
   KEGG R04031

5. O-Succinylbenzoate:CoA ligase (AMP-forming), EC 6.2.1.26
   ATP + CoA + Succinylbenzoate -> PPi + AMP + H+ + Succinylbenzoyl-CoA  (cytosol)
   Genes: LREU_RS04680
   KEGG R04030

6. O-Succinylbenzoyl-CoA 1,4-dihydroxy-2-naphthoate-lyase, EC 4.1.3.36
   Succinylbenzoyl-CoA -> CoA + 1-4-Dihydroxy-2-naphthoate  (cytosol)
   Genes: LREU_RS04675
   KEGG R04150

7. 4-(2-carboxyphenyl)-4-oxobutanoyl-CoA dehydratase (cyclizing), EC 4.1.3.36
   H+ + Succinylbenzoyl-CoA -> H2O + 1,4-Dihydroxy-2-naphthoyl-CoA  (cytosol)
   Genes: LREU_RS04675
   KEGG R07263

8. 4-Hydroxyphenylpyruvate:oxygen oxidoreductase (hydroxylating,decarboxylating), EC 1.13.11.27
   CO2 + Homogentisate -> O2 + p-hydroxyphenylpyruvate  (cytosol)
   KEGG R02521

9. rxn03397_c0, EC 2.1.1.201
   S-Adenosyl-L-methionine + 2-Octaprenyl-6-methoxy-1,4-benzoquinone -> S-Adenosyl-homocysteine + H+ + 2-Octaprenyl-3-methyl-6-methoxy-1,4-benzoquinone  (cytosol)
   KEGG R04990

10. 2-Octaprenyl-3-methyl-6-methoxy-1,4-benzoquinone ,NADPH2:oxygen oxidoreductase, EC 1.14.13.-
   NADPH + O2 + H+ + 2-Octaprenyl-3-methyl-6-methoxy-1,4-benzoquinone -> H2O + NADP + 2-Octaprenyl-3-methyl-5-hydroxy-6-methoxy-1,4-benzoquinone  (cytosol)
   KEGG R06146

11. 3-demethylubiquinone-9 3-o-methyltransferase, EC 2.1.1.64
   S-Adenosyl-L-methionine + 2-Octaprenyl-3-methyl-5-hydroxy-6-methoxy-1,4-benzoquinone -> S-Adenosyl-homocysteine + H+ + Ubiquinone-8  (cytosol)
   KEGG R05614

12. trans-cinnamate,NADPH:oxygen oxidoreductase (4-hydroxylating), EC 1.14.13.11
   H2O + NADP + 4-Coumarate -> NADPH + O2 + H+ + (E)-Cinnamate  (cytosol)
   KEGG R02253

13. S-adenosyl-L-methionine:3-(all-trans-octaprenyl)benzene-1,2-diol 2-O-methyltransferase, EC 2.1.1.222
   S-Adenosyl-L-methionine + 2-Octaprenyl-6-hydroxyphenol -> S-Adenosyl-homocysteine + H+ + 2-Octaprenyl-6-methoxyphenol  (cytosol)
   KEGG R04988

14. Chorismate hydroxymutase, EC 5.4.4.2, 5.4.99.6
   Chorismate -> Isochorismate  (cytosol)
   KEGG R01717

Genes: LREU_RS04675, LREU_RS07280, LREU_RS00225, LREU_RS06295, LREU_RS10025, LREU_RS09935, LREU_RS04680